One subsystem of Aliivibrio_sp_S50_bc45_testmultiplegenomes (TheMEMOLab/SalmonMicrobialGenomeAtlas_SMGA), a genome-scale metabolic model of an organism or community that the file does not name: 17 reactions and 23 genes.
The model file names no subsystems; reactions are grouped by the subsystem or pathway that their identifiers have in BiGG, VMH, KEGG or MetaCyc, so a group may be only a fragment of its pathway.

1. chitobiose N acetylglucosaminohydrolase, EC 3.2.1.52
   H2O + N,N'-diacetylchitobiose → 2 N-Acetyl-D-glucosamine  (cytosol)
   Genes: Aliivibrio_sp._S50_bc45__testmultiplegenomes.RAST.CDS.3192 or Aliivibrio_sp._S50_bc45__testmultiplegenomes.RAST.CDS.3916 or Aliivibrio_sp._S50_bc45__testmultiplegenomes.RAST.CDS.969 or Aliivibrio_sp._S50_bc45__testmultiplegenomes.RAST.CDS.3025 or Aliivibrio_sp._S50_bc45__testmultiplegenomes.RAST.CDS.3024

2. ATP N acetyl D glucosamine 6 phosphotransferase, EC 2.7.1.59
   ATP + N-Acetyl-D-glucosamine → H+ + ADP + N-Acetyl-D-glucosamine 6-phosphate  (cytosol)
   Genes: Aliivibrio_sp._S50_bc45__testmultiplegenomes.RAST.CDS.2023

3. N Acetyl D glucosamine 6 phosphate amidohydrolase, EC 3.5.1.25
   H2O + N-Acetyl-D-glucosamine 6-phosphate ⇌ Acetate + D-Glucosamine 6-phosphate  (cytosol)
   Genes: Aliivibrio_sp._S50_bc45__testmultiplegenomes.RAST.CDS.1348 or Aliivibrio_sp._S50_bc45__testmultiplegenomes.RAST.CDS.1191

4. D glucosamine 6 phosphate aminohydrolase ketol isomerizing, EC 3.5.99.6
   H2O + D-Glucosamine 6-phosphate → Ammonium + D-Fructose 6-phosphate  (cytosol)
   Genes: Aliivibrio_sp._S50_bc45__testmultiplegenomes.RAST.CDS.316

5. D Glucosamine 1 phosphate 1 6 phosphomutase, EC 5.4.2.10
   D-Glucosamine 1-phosphate ⇌ D-Glucosamine 6-phosphate  (cytosol)
   Genes: Aliivibrio_sp._S50_bc45__testmultiplegenomes.RAST.CDS.1009

6. N Acetyl D glucosamine 6 phosphate 2 epimerase, EC 5.1.3.9
   N-Acetyl-D-glucosamine 6-phosphate ⇌ N-Acetyl-D-mannosamine 6-phosphate  (cytosol)
   Genes: Aliivibrio_sp._S50_bc45__testmultiplegenomes.RAST.CDS.1192

7. N acetylmuramate 6 phosphate hydro lyase N acetyl D glucosamine 6 phosphate forming, EC 4.2.1.126
   H2O + N-acetylmuramate 6-phosphate ⇌ H+ + D-Lactate + N-Acetyl-D-glucosamine 6-phosphate  (cytosol)
   Genes: Aliivibrio_sp._S50_bc45__testmultiplegenomes.RAST.CDS.1673

8. UDP N acetylmuramate NADP plus oxidoreductase, EC 1.1.1.158, 1.3.1.98
   NADP+ + UDP-N-acetylmuramate ⇌ H+ + NADPH + UDP-N-acetyl-3-O-(1-carboxyvinyl)-D-glucosamine  (cytosol)
   Genes: Aliivibrio_sp._S50_bc45__testmultiplegenomes.RAST.CDS.390

9. Acetyl CoA D glucosamine 1 phosphate N acetyltransferase, EC 2.3.1.157
   Acetyl-CoA + D-Glucosamine 1-phosphate → H+ + CoA + N-Acetyl-D-glucosamine 1-phosphate  (cytosol)
   Genes: Aliivibrio_sp._S50_bc45__testmultiplegenomes.RAST.CDS.521 and Aliivibrio_sp._S50_bc45__testmultiplegenomes.RAST.CDS.521

10. UTP N acetyl alpha D glucosamine 1 phosphate uridylyltransferase, EC 2.7.7.23
   UTP + N-Acetyl-D-glucosamine 1-phosphate → Diphosphate + UDP-N-acetyl-D-glucosamine  (cytosol)
   Genes: Aliivibrio_sp._S50_bc45__testmultiplegenomes.RAST.CDS.521 and Aliivibrio_sp._S50_bc45__testmultiplegenomes.RAST.CDS.521

11. UDP N acetyl D glucosamine 2 epimerase, EC 3.2.1.183, 5.1.3.14
   H2O + UDP-N-acetyl-D-glucosamine → UDP + N-Acetyl-D-mannosamine  (cytosol)
   Genes: Aliivibrio_sp._S50_bc45__testmultiplegenomes.RAST.CDS.679 or Aliivibrio_sp._S50_bc45__testmultiplegenomes.RAST.CDS.701

12. phosphoenolpyruvate N acetyl D mannosamine C 1 carboxyvinyltransferase phosphate hydrolysing 2 carboxy 2 oxoethyl forming, EC 2.5.1.56, 4.1.3.19
   H2O + Phosphoenolpyruvate + N-Acetyl-D-mannosamine → Phosphate + N-Acetylneuraminate  (cytosol)
   Genes: Aliivibrio_sp._S50_bc45__testmultiplegenomes.RAST.CDS.684 or Aliivibrio_sp._S50_bc45__testmultiplegenomes.RAST.CDS.685

13. N Acetylneuraminate pyruvate lyase N acetyl D mannosamine forming, EC 2.7.1.59, 4.1.3.3, 4.2.1.66
   N-Acetylneuraminate ⇌ Pyruvate + N-Acetyl-D-mannosamine  (cytosol)
   Genes: Aliivibrio_sp._S50_bc45__testmultiplegenomes.RAST.CDS.1189

14. ATP N acyl D mannosamine 6 phosphotransferase, EC 2.7.1.60
   ATP + N-Acetyl-D-mannosamine → H+ + ADP + N-Acetyl-D-mannosamine 6-phosphate  (cytosol)
   Genes: Aliivibrio_sp._S50_bc45__testmultiplegenomes.RAST.CDS.1193

15. UDP N acetyl D glucosamine 2 epimerase, EC 5.1.3.14
   UDP-N-acetyl-D-glucosamine ⇌ UDP-N-acetyl-D-mannosamine  (cytosol)
   Genes: Aliivibrio_sp._S50_bc45__testmultiplegenomes.RAST.CDS.679 or Aliivibrio_sp._S50_bc45__testmultiplegenomes.RAST.CDS.701

16. UDP N acetyl D mannosamine NAD plus 1 oxidoreductase, EC 1.1.1.-, 1.1.1.336
   H2O + 2 NAD+ + UDP-N-acetyl-D-mannosamine ⇌ 3 H+ + 2 NADH + UDP-N-acetyl-D-mannosaminouronate  (cytosol)
   Genes: Aliivibrio_sp._S50_bc45__testmultiplegenomes.RAST.CDS.702 or Aliivibrio_sp._S50_bc45__testmultiplegenomes.RAST.CDS.680

17. Phosphoenolpyruvate UDP N acetyl D glucosamine 1 carboxyvinyl transferase, EC 2.5.1.7
   Phosphoenolpyruvate + UDP-N-acetyl-D-glucosamine → Phosphate + UDP-N-acetyl-3-O-(1-carboxyvinyl)-D-glucosamine  (cytosol)
   Genes: Aliivibrio_sp._S50_bc45__testmultiplegenomes.RAST.CDS.124

Subsystem: Amino sugar and nucleotide sugar metabolism